A KEGG organism pathway
Organism: Paenibacillus polymyxa E681 (Prokaryotes > Bacteria > Bacilli > Paenibacillus)
Genes are placed on KEGG's reference pathway by orthology. The organism may not use every step.

Interactions and regulation (reference wiring, genes placed by orthology):
PPE_02961 [ptsI]/PPE_03547 [ptsI] activates PPE_02944 [ptsH]/PPE_03548 [ptsH] by phosphorylation.
PPE_02944 [ptsH]/PPE_03548 [ptsH] activates PPE_00110 [crr], PPE_03703 [nagE], PPE_00284 [scrA]/PPE_00698 [scrA], PPE_01294 [bglF] group (PPE_01294 [bglF], PPE_01624 [bglF], PPE_03373 [bglF], PPE_03718 [bglF], PPE_03802 [bglF], PPE_03952 [bglF]), the complex of PPE_00605 [treB] + PPE_00110 [crr], the complex of PPE_03812 [celB]/PPE_04734 [celB] + PPE_03814 [celA]/PPE_04736 [celA] + PPE_03811 [celC]/PPE_04735 [celC], PPE_03540 [cmtB]/PPE_03542 [mtlA], the complex of PPE_01466 [manZ] + PPE_01465 [manY] + PPE_01463 [manXa]/PPE_01464 [manX], PPE_02962 [ptsG]/PPE_03549 [ptsG] and PPE_04817 [manP] by phosphorylation.
PPE_00110 [crr] is linked to D-Glucose 6-phosphate (relation type not given).
The complex of PPE_01466 [manZ] + PPE_01465 [manY] + PPE_01463 [manXa]/PPE_01464 [manX] is linked to D-Mannose 6-phosphate (relation type not given).
PPE_02962 [ptsG]/PPE_03549 [ptsG] is linked to D-Glucose 6-phosphate (relation type not given).
PPE_03703 [nagE] is linked to N-Acetyl-D-glucosamine 6-phosphate (relation type not given).
PPE_00110 [crr] is linked to Maltose 6'-phosphate/D-Glucose 6-phosphate (relation type not given).
PPE_01294 [bglF] group is linked to Arbutin 6-phosphate/Salicin 6-phosphate (relation type not given).
PPE_00284 [scrA]/PPE_00698 [scrA] is linked to Sucrose 6-phosphate (relation type not given).
PPE_00110 [crr] is linked to Arbutin 6-phosphate/Salicin 6-phosphate/6-Phospho-beta-D-glucosyl-(1,4)-D-glucose (relation type not given).
PPE_00110 [crr] is linked to N-Acetylmuramic acid 6-phosphate (relation type not given).
The complex of PPE_00605 [treB] + PPE_00110 [crr] is linked to alpha,alpha'-Trehalose 6-phosphate (relation type not given).
PPE_04817 [manP] activates D-Mannose 6-phosphate by phosphorylation.
PPE_03540 [cmtB]/PPE_03542 [mtlA] is linked to D-Mannitol 1-phosphate (relation type not given).
The complex of PPE_03812 [celB]/PPE_04734 [celB] + PPE_03814 [celA]/PPE_04736 [celA] + PPE_03811 [celC]/PPE_04735 [celC] is linked to N,N'-Diacetylchitobiose 6'-phosphate/6-Phospho-beta-D-glucosyl-(1,4)-D-glucose (relation type not given).
PPE_02944 [ptsH]/PPE_03548 [ptsH] activates PPE_01619 [fruA] by phosphorylation.
D-Glucose is linked to PPE_00110 [crr] (relation type not given).
D-Mannose is linked to the complex of PPE_01466 [manZ] + PPE_01465 [manY] + PPE_01463 [manXa]/PPE_01464 [manX] (relation type not given).
PPE_01618 [fruK] is linked to beta-D-Fructose 1,6-bisphosphate (relation type not given).
N-Acetyl-D-glucosamine is linked to PPE_03703 [nagE] (relation type not given).
Maltose/D-Glucose is linked to PPE_00110 [crr] (relation type not given).
D-Glucose/D-Glucoside is linked to PPE_02962 [ptsG]/PPE_03549 [ptsG] (relation type not given).
Sucrose is linked to PPE_00284 [scrA]/PPE_00698 [scrA] (relation type not given).
Arbutin/Salicin is linked to PPE_01294 [bglF] group (relation type not given).
Arbutin/Salicin/Cellobiose is linked to PPE_00110 [crr] (relation type not given).
alpha,alpha-Trehalose is linked to the complex of PPE_00605 [treB] + PPE_00110 [crr] (relation type not given).
N-Acetylmuramate is linked to PPE_00110 [crr] (relation type not given).
Mannitol is linked to PPE_03540 [cmtB]/PPE_03542 [mtlA] (relation type not given).
D-Mannose activates PPE_04817 [manP] by phosphorylation.
Cellobiose/Chitobiose is linked to the complex of PPE_03812 [celB]/PPE_04734 [celB] + PPE_03814 [celA]/PPE_04736 [celA] + PPE_03811 [celC]/PPE_04735 [celC] (relation type not given).

Genes:
PPE_02961: phosphoenolpyruvate-protein phosphotransferase [K08483; EC 2.7.3.9]
PPE_03547: phosphoenolpyruvate-protein phosphotransferase [K08483; EC 2.7.3.9]
PPE_02944: PTS sugar transporter [K02784]
PPE_03548: PTS maltose transporter subunit IIBC [K02784]
PPE_02962: PTS glucose transporter subunit IIA [K20118; EC 2.7.1.199]
PPE_03549: PTS glucose transporter subunit IIABC [K20118; EC 2.7.1.199]
PPE_00110: PTS glucose transporter subunit IIA [K02777; EC 2.7.1.-]
PPE_03703: PTS acetylglucosamine transporter subunit IIB [K02804; EC 2.7.1.193]
PPE_00251: PTS trehalose transporter subunit IIBC [K20108; EC 2.7.1.208]
PPE_00284: PTS sugar transporter subunit IIA [K02810; EC 2.7.1.211]
PPE_00698: PTS sugar transporter subunit IIA [K02810; EC 2.7.1.211]
PPE_01294: PTS glucose transporter subunit IIABC [K02757; EC 2.7.1.-]
PPE_01624: PTS beta-glucoside transporter subunit IIABC [K02757; EC 2.7.1.-]
PPE_03373: PTS beta-glucoside transporter subunit IIABC [K02757; EC 2.7.1.-]
PPE_03718: PTS beta-glucoside transporter subunit IIABC [K02757; EC 2.7.1.-]
PPE_03802: PTS beta-glucoside transporter subunit IIABC [K02757; EC 2.7.1.-]
PPE_03952: PTS beta-glucoside transporter subunit IIABC [K02757; EC 2.7.1.-]
PPE_00605: PTS beta-glucoside transporter subunit IIABC [K02819; EC 2.7.1.201]
PPE_04817: PTS mannose transporter subunit IIABC [K25814; EC 2.7.1.191]
PPE_03540: PTS mannitol transporter subunit IIA [K02798; EC 2.7.1.197]
PPE_03542: PTS mannitol transporter subunit IIB [K02800; EC 2.7.1.197]
PPE_03811: PTS mannitol transporter subunit IIA [K02759; EC 2.7.1.196, 2.7.1.205]
PPE_04735: PTS mannose transporter subunit IIA [K02759; EC 2.7.1.196, 2.7.1.205]
PPE_03814: PTS cellobiose transporter subunit IIB [K02760; EC 2.7.1.196, 2.7.1.205]
PPE_04736: PTS mannose transporter subunit IIB [K02760; EC 2.7.1.196, 2.7.1.205]
PPE_03812: PTS lactose transporter subunit IIC [K02761]
PPE_04734: oligo-beta-mannoside permease IIC protein [K02761]
PPE_01463: PTS mannose transporter subunit IID [K02793; EC 2.7.1.191]
PPE_01464: PTS friuctose transporter subunit IIB [K02794; EC 2.7.1.191]
PPE_01465: PTS mannose transporter subunit IIC [K02795]
PPE_01466: PTS mannose transporter subunit IID [K02796]
PPE_01619: PTS fructose transporter subunit IIC [K02770; EC 2.7.1.202]
PPE_01618: phosphofructokinase [K00882; EC 2.7.1.56]

The pathway described above: Phosphotransferase system (PTS) - Paenibacillus polymyxa E681
KEGG pathway ppy02060
Class: Environmental Information Processing > Membrane transport

The phosphoenolpyruvate (PEP)-dependent phosphotransferase system (PTS) is a major mechanism used by bacteria for uptake of carbohydrates, particularly hexoses, hexitols, and disaccharides, where the source of energy is from PEP. The PTS consists of two general components, enzyme I (EI) and histidine phosphocarrier protein (HPr), and of membrane-bound sugar specific permeases (enzymes II). Each enzyme II (EII) complex consists of one or two hydrophobic integral membrane domains (domains C and D) and two hydrophilic domains (domains A and B). EII complexes may exist as distinct proteins or as a single multidomain protein. The PTS catalyzes the uptake of carbohydrates and their conversion into their respective phosphoesters during transport. There are four successive phosphoryl transfers in the PTS. Initial autophosphorylation of EI, using PEP as a substrate, is followed by transfer of the phosphoryl group from EI to HPr. EIIA catalyzes the self-phosphoryl transfer from HPr after which the phosphoryl group is transferred to histidine or cysteine residues of EIIB. The sugar is transported through the membrane-bound EIIC and is phosphorylated by the appropriate sugar-specific EIIB.
